One subsystem of SRR9222460.asm1 (Gibbons-Lab/2021_microbiome_course_data), a genome-scale metabolic model of an organism or community that the file does not name: 40 reactions and 32 genes.
The model file names no subsystems; reactions are grouped by the subsystem or pathway that their identifiers have in BiGG, VMH, KEGG or MetaCyc, so a group may be only a fragment of its pathway.

1. Assumed Passive Diffusion into Extracellular Space
   (R)-Propane-1,2-diol [cytosol] ⇌ (R)-Propane-1,2-diol [extracellular space]

2. L arabinitol transport via passive diffusion
   L Arabinitol [extracellular space] ⇌ L Arabinitol [cytosol]

3. Acetaldehyde reversible transport
   Acetaldehyde [extracellular space] ⇌ Acetaldehyde [cytosol]
   Genes: none (spontaneous)

4. N-acetyl-D-mannosamine transport via PTS
   N-Acetyl-D-mannosamine [extracellular space] + Phosphoenolpyruvate [cytosol] → N-Acetyl-D-mannosamine 6-phosphate [cytosol] + Pyruvate [cytosol]
   Genes: k141_110_12 or (k141_110_43 and k141_65_33)

5. N-acetylneuraminate proton symport
   N-Acetylneuraminate [extracellular space] + H+ [extracellular space] → N-Acetylneuraminate [cytosol] + H+ [cytosol]
   Genes: k141_146_116

6. L alanine reversible transport via proton symport
   L-Alanine [extracellular space] + H+ [extracellular space] → L-Alanine [cytosol] + H+ [cytosol]
   Genes: k141_146_70 or k141_65_5

7. Alanine-Sodium symporter
   L-Alanine [extracellular space] + Sodium [extracellular space] → L-Alanine [cytosol] + Sodium [cytosol]
   Genes: k141_122_335 or k141_146_70 or k141_181_19 or k141_28_13 or k141_65_5

8. L-asparagine transport in via sodium symport
   L-Asparagine [extracellular space] + Sodium [extracellular space] → L-Asparagine [cytosol] + Sodium [cytosol]
   Genes: k141_122_335 or k141_181_19

9. CO2 transporter via diffusion
   CO2 [extracellular space] ⇌ CO2 [cytosol]
   Genes: none (spontaneous)

10. Deoxyribose transport via ABC system
   ATP [cytosol] + Deoxyribose [extracellular space] + H2O [cytosol] → ADP [cytosol] + Deoxyribose [cytosol] + H+ [cytosol] + Phosphate [cytosol]
   Genes: k141_33_62

11. Iron  II  transport
   Fe2+ [extracellular space] → Fe2+ [cytosol]
   Genes: k141_129_10 or k141_129_11 or k141_129_12 or k141_70_13 or k141_91_4

12. Transport of N-Formimidoyl-L-Glutamate
   N-Formimidoyl-L-glutamate [cytosol] ⇌ N-Formimidoyl-L-glutamate [extracellular space]

13. Fructose transport via PEP:Pyr PTS (f6p generating)
   D-Fructose [extracellular space] + Phosphoenolpyruvate [cytosol] → D-Fructose 6-phosphate [cytosol] + Pyruvate [cytosol]
   Genes: k141_171_88 or k141_25_35 or (k141_171_88 and k141_171_89 and k141_171_90)

14. Glycoaldehydye reversible transport
   Glycolaldehyde [extracellular space] ⇌ Glycolaldehyde [cytosol]

15. Glycolate transport via diffusion
   Glycolate [extracellular space] ⇌ Glycolate [cytosol]

16. Glycine reversible transport via proton symport
   Glycine [extracellular space] + H+ [extracellular space] → Glycine [cytosol] + H+ [cytosol]
   Genes: k141_146_70 or k141_65_5

17. Glycine transport via sodium symport
   Glycine [extracellular space] + Sodium [extracellular space] → Glycine [cytosol] + Sodium [cytosol]
   Genes: k141_122_335 or k141_181_19 or k141_25_33 or k141_28_13

18. Guanine transport
   Guanine [extracellular space] ⇌ Guanine [cytosol]
   Genes: k141_122_280

19. Guanine reversible transport via proton symport
   Guanine [extracellular space] + H+ [extracellular space] → Guanine [cytosol] + H+ [cytosol]
   Genes: k141_33_58

20. H2O transport via diffusion
   H2O [extracellular space] ⇌ H2O [cytosol]
   Genes: none (spontaneous)

21. Hypoxanthine reversible transport via proton symport
   H+ [extracellular space] + Hypoxanthine [extracellular space] → H+ [cytosol] + Hypoxanthine [cytosol]
   Genes: k141_33_58

22. Potassium reversible transport  via proton symport
   H+ [extracellular space] + Potassium [extracellular space] → H+ [cytosol] + Potassium [cytosol]
   Genes: k141_122_20 or (k141_122_20 and k141_122_21) or (k141_122_21 and k141_25_47)

23. Maltotetraose transport via ABC system, EC 3.6.3
   ATP [cytosol] + H2O [cytosol] + Maltotetraose [extracellular space] → ADP [cytosol] + H+ [cytosol] + Maltotetraose [cytosol] + Phosphate [cytosol]
   Genes: k141_146_115 and k141_146_116

24. Maltose transport in via proton symport
   H+ [extracellular space] + Maltose [extracellular space] → H+ [cytosol] + Maltose [cytosol]
   Genes: k141_146_116

25. D mannose transport in via proton symport
   H+ [extracellular space] + D-Mannose [extracellular space] → H+ [cytosol] + D-Mannose [cytosol]
   Genes: k141_146_116

26. Nicotinic acid transport
   Nicotinate [extracellular space] ⇌ Nicotinate [cytosol]
   Genes: k141_110_39

27. Sodium proton antiporter  HNA is 11
   H+ [extracellular space] + Sodium [cytosol] → H+ [cytosol] + Sodium [extracellular space]
   Genes: k141_66_26

28. Nicotinamide acid uptake
   Nicotinamide [extracellular space] ⇌ Nicotinamide [cytosol]

29. Ammonia reversible transport
   Ammonium [extracellular space] ⇌ Ammonium [cytosol]
   Genes: k141_171_62

30. NMN permease
   NMN [extracellular space] → NMN [cytosol]

31. NO transport (diffusion)
   Nitric oxide [extracellular space] ⇌ Nitric oxide [cytosol]

32. Heme transport
   Protoheme [extracellular space] ⇌ Protoheme [cytosol]

33. L proline reversible transport via proton symport
   H+ [extracellular space] + L-Proline [extracellular space] → H+ [cytosol] + L-Proline [cytosol]
   Genes: k141_91_60

34. Putrescine/ornithine antiporter
   Ornithine [cytosol] + Putrescine [extracellular space] ⇌ Ornithine [extracellular space] + Putrescine [cytosol]

35. Spermidine transport in via proton antiport
   H+ [extracellular space] + Spermidine [cytosol] → H+ [cytosol] + Spermidine [extracellular space]

36. Sucrose transport in via proton symport
   H+ [extracellular space] + Sucrose [extracellular space] → H+ [cytosol] + Sucrose [cytosol]
   Genes: k141_146_116

37. Thymine reversible transport via facilated diffusion
   Thymine [extracellular space] ⇌ Thymine [cytosol]
   Genes: k141_122_280

38. Uracil transport via facilated diffusion
   Uracil [extracellular space] ⇌ Uracil [cytosol]
   Genes: k141_122_280 or k141_122_322

39. D xylose reversible transport
   D-Xylose [extracellular space] ⇌ D-Xylose [cytosol]
   Genes: k141_166_8 or (k141_171_88 and k141_171_89 and k141_171_90)

40. Major Facilitator(MFS) TCDB:2.A.1.44.1
   L-Homoserine [extracellular space] ⇌ L-Homoserine [cytosol]

Genes: k141_110_12, k141_110_43, k141_65_33, k141_146_116, k141_146_70, k141_65_5, k141_122_335, k141_181_19, k141_28_13, k141_33_62, k141_129_10, k141_129_11, k141_129_12, k141_70_13, k141_91_4, k141_171_88, k141_25_35, k141_171_89, k141_171_90, k141_25_33, k141_122_280, k141_33_58, k141_122_20, k141_122_21, k141_25_47, k141_146_115, k141_110_39, k141_66_26, k141_171_62, k141_91_60, k141_122_322, k141_166_8

Subsystem: Transport, extracellular